Path2Models BMID000000141566: Biosynthesis of unsaturated fatty acids
Organism: Mycobacterium tuberculosis RGTB327
9 reactions and 7 genes.
The model assigns no subsystems; reactions are grouped by the KEGG pathway of their KEGG reaction, so a group may be only a fragment of its pathway. Arrows are two-way because the pipeline did not curate directions.

- Oleoyl-[acyl-carrier protein] + 2 H2O + an oxidized electron acceptor ⇌ Octadecanoyl-[acyl-carrier protein] + AH2 + dioxygen in the intracellular. Acyl-[acyl-carrier-protein],hydrogen-donor:oxygen oxidoreductase (EC 1.14.19.2), encoded by MRGA327_05170 or MRGA327_06850.
- 2 H(+) + 2 ferrocytochrome b5 + stearoyl-CoA(4-) + dioxygen ⇌ 2 ferricytochrome b5 + 2 H2O + oleoyl-CoA(4-) in the intracellular. steroyl-CoA,hydrogen-donor:oxygen oxidoreductase (EC 1.14.19.1), encoded by MRGA327_05170 or MRGA327_06850.
- H2O + oleoyl-CoA(4-) ⇌ H(+) + CoA + oleate in the intracellular. Oleoyl-CoA hydrolase (EC 3.1.2.-, 3.1.2.2, 3.1.2.20), encoded by MRGA327_10040 or MRGA327_16040.
- H(+) + 3-Oxostearoyl-[acp] + NADPH ⇌ 3-Hydroxyoctadecanoyl-[acp] + NADP(+) in the intracellular. R07763 (EC 1.1.1.100), encoded by MRGA327_21560 or MRGA327_21980.
- H(+) + 3-oxooctadecanoyl-CoA(4-) + NADPH ⇌ 3-hydroxyoctadecanoyl-CoA(4-) + NADP(+) in the intracellular. R07759 (EC 1.1.1.-, 1.1.1.211, 1.1.1.330), encoded by MRGA327_21560 or MRGA327_21980.
- H2O + (2E,6Z,9Z,12Z,15Z,18Z)-Tetracosahexa-2,6,9,12,15,18-enoyl-CoA ⇌ (6Z,9Z,12Z,15Z,18Z)-3-Hydroxytetracosapenta-6,9,12,15,18-enoyl-CoA in the intracellular. R07951 (EC 4.2.1.-), encoded by MRGA327_05395.
- H2O + stearoyl-CoA(4-) ⇌ H(+) + CoA + stearate in the intracellular. Stearoyl-CoA hydrolase (EC 3.1.2.2, 3.1.2.20), encoded by MRGA327_10040 or MRGA327_16040.
- H2O + palmitoyl-CoA ⇌ H(+) + palmitate + CoA in the intracellular. Palmitoyl-CoA hydrolase (EC 3.1.2.2, 3.1.2.22), encoded by MRGA327_10040 or MRGA327_16040.
- H2O + (2E,6Z,9Z,12Z,15Z,18Z,21Z)-Tetracosahepta-2,6,9,12,15,18,21-enoyl- CoA ⇌ (6Z,9Z,12Z,15Z,18Z,21Z)-3-Hydroxytetracosahexa-6,9,12,15,18,21- enoyl-CoA in the intracellular. R07935 (EC 4.2.1.-, 4.2.1.74), encoded by MRGA327_05395.

Genes: MRGA327_05170, MRGA327_06850, MRGA327_21560, MRGA327_21980, MRGA327_05395, MRGA327_10040, MRGA327_16040